One subsystem of AGORA2 Bacillus cereus HuA2 3, a genome-scale metabolic model of Bacillus cereus HuA2 3, version 2.01: 4 reactions and 6 genes.

reaction | equation | compartment | EC | gene rule | PMID
Acetyl-CoA:cortisol O-acetyltransferase | Acetyl-CoA + cortisol <=> CoA + Hydrocortisone acetate | cytosol | - | WP_000476498.1 | -
3alpha,7alpha,24-trihydroxy-5beta-cholestanoyl-CoA oxidoreductase (NAD) | 25(S)-trihydroxycoprostanoyl-CoA + NAD+ <=> 3a,7a-Dihydroxy-5b-24-oxocholestanoyl-CoA + H+ + NADH | cytosol | - | IG5_RS00525 or WP_000486372.1 or IG5_RS19145 | -
cholesterol ester acylhydrolase | H2O + cholesterol ester <=> R total 2 position + cholesterol + H+ | cytosol | - | IG5_RS16845 | -
ergosterol:NADP+ D24(241)-oxidoreductase | Ergosterol + NADP+ <=> Ergosta-5,7,22,24,(28)-tetraen-3beta-ol + H+ + NADPH | cytosol | - | WP_000008023.1 | -

Subsystem: Steroid metabolism